Organism: Bos taurus
Category: Metabolic
Propagated by homology from PW017471

## Summary
A triglyceride (TG, triacylglycerol, TAG, or triacylglyceride) is an ester derived from glycerol and three fatty acids. Triglycerides are the main constituents of body fat in humans and other animals, as well as vegetable fat. They are also present in the blood to enable the bidirectional transference of adipose fat and blood glucose from the liver, and are a major component of human skin oils. (Wikipedia) De novo biosynthesis of triglycerides is also known as the phosphatidic acid pathway, and it is mainly associated with the liver and adipose tissue. All membrane-localized enzymes are coloured dark green in the image. First, dihydroxyacetone phosphate (or glycerone phosphate) from glycolysis is used by the cytosolic enzyme glycerol-3-phosphate dehydrogenase [NAD(+)] to synthesize sn-glycerol 3-phosphate. Second, the mitochondrial outer membrane enzyme glycerol-3-phosphate acyltransferase esterifies an acyl-group to the sn-1 position of sn-glycerol 3-phosphate to form 1-acyl-sn-glycerol 3-phosphate (lysophosphatidic acid or LPA). The next three steps are localized to the endoplasmic reticulum membrane. The enzyme 1-acyl-sn-glycerol-3-phosphate acyltransferase converts LPA into phosphatidic acid (1,2-diacyl-sn-glycerol 3-phosphate) by esterifying an acyl-group to the sn-2 position of the glycerol backbone. Next, magnesium-dependent phosphatidate phosphatase catalyzes the conversion of phosphatidic acid into diacylglycerol. Last, the enzyme diacylglycerol O-acyltransferase synthesizes triacylglycerol from diacylglycerol and a fatty acyl-CoA.

## Reactions among these elements
1. Dihydroxyacetone phosphate + NADH => Glycerol 3-phosphate + NAD; enzyme: Glycerol-3-phosphate dehydrogenase [NAD(+)], cytoplasmic (GPD1)
2. Tetradecanoyl-CoA  + Glycerol 3-phosphate => Coenzyme A + LysoPA(14:0/0:0); enzyme: Glycerol-3-phosphate acyltransferase (GNPAT), glycerol-3-phosphate acyltransferase
3. LysoPA(14:0/0:0) + Nervonoyl-CoA => Coenzyme A + PA(14:0/24:1(15Z)); enzyme: 1-Acyl-sn-glycerol-3-phosphate acyltransferase (AGPAT1)
4. PA(14:0/24:1(15Z)) + Water => DG(14:0/24:1(15Z)/0:0) + Phosphate; enzyme: Phosphatidate phosphatase
5. DG(14:0/24:1(15Z)/0:0) + Eicosapentaenoyl-CoA => TG(14:0/24:1(15Z)/20:5(5Z,8Z,11Z,14Z,17Z)) + Coenzyme A; enzyme: Diacylglycerol O-acyltransferase

## Proteins
Glycerol-3-phosphate dehydrogenase [NAD(+)], cytoplasmic (GPD1, Q5EA88)

## Metabolites
Coenzyme A; DG(14:0/24:1(15Z)/0:0); Dihydroxyacetone phosphate; Eicosapentaenoyl-CoA; Glycerol 3-phosphate; Hydrogen Ion; LysoPA(14:0/0:0); NAD; NADH; Nervonoyl-CoA; PA(14:0/24:1(15Z)); Phosphate; Tetradecanoyl-CoA ; TG(14:0/24:1(15Z)/20:5(5Z,8Z,11Z,14Z,17Z)); Water

Pathway: De Novo Triacylglycerol Biosynthesis TG(14:0/24:1(15Z)/20:5(5Z,8Z,11Z,14Z,17Z)) (PW152888)